AGORA2 Vibrio mimicus SX 4: Toluene degradation
Organism: Vibrio mimicus SX 4
4 reactions and 4 genes.

1. (3S)-3-Hydroxyacyl-CoA:NAD+ oxidoreductase (3HACOAOR)
   (Hydroxymethylphenyl)succinyl-CoA + NAD+ ⇌ Benzoylsuccinyl-CoA + H+ + NADH  (cytosol)
   Genes: SX4_RS13325 or SX4_RS01165

2. 3-Methylbenzaldehyde: NADP+ Oxidoreductase (3MBALDOR)
   3-Methylbenzaldehyde + H2O + NADP+ ⇌ 2 H+ + m-toluate + NADPH  (cytosol)
   Genes: epd [WP_000946634.1]

3. benzaldehyde:NADP+ oxidoreductase (BZALDOR)
   Benzaldehyde + H2O + NADP+ ⇌ benzoate + 2 H+ + NADPH  (cytosol)
   Genes: epd [WP_000946634.1]

4. 4-Carboxymethyl-4-methylbut-2-en-1,4-olide methylmutase (CMMBMM)
   4-Methylmuconolactone ⇌ 3-Methylmuconolactone  (cytosol)
   Genes: WP_000215763.1

Genes: SX4_RS13325, SX4_RS01165, epd, WP_000215763.1